The Consensus Genome-Scale Metabolic Model of Yeast (hongzhonglu/digital_cell_course): Transport [c, m]
Organism: Saccharomyces cerevisiae S288C
104 reactions and 20 genes.

- 3-hexaprenyl-4,5-dihydroxybenzoic acid [cytoplasm] <=> 3-hexaprenyl-4,5-dihydroxybenzoic acid [mitochondrion]. 3-hexaprenyl-4,5-dihydroxybenzoate transport, no gene assigned. PMID 11583838.
- ADP [cytoplasm] + ATP [mitochondrion] <=> ADP [mitochondrion] + ATP [cytoplasm]. ADP/ATP transporter, encoded by PET9 [YBL030C] or AAC3 [YBR085W] or AAC1 [YMR056C]. PMID 22672422, 7003152, 14998997.
- L-aspartate [mitochondrion] + L-glutamate [cytoplasm] => L-aspartate [cytoplasm] + L-glutamate [mitochondrion]. aspartate-glutamate transporter, encoded by AGC1 [YPR021C]. PMID 14622413.
- CoA [cytoplasm] => CoA [mitochondrion]. coenzyme A transport, encoded by LEU5 [YHR002W]. PMID 11158296.
- (R)-lactate [cytoplasm] + H+ [cytoplasm] => (R)-lactate [mitochondrion] + H+ [mitochondrion]. D-lactate transport, no gene assigned. PMID 14871487.
- (R)-lactate [cytoplasm] + pyruvate [mitochondrion] <=> (R)-lactate [mitochondrion] + pyruvate [cytoplasm]. D-lactate/pyruvate antiport, no gene assigned. PMID 14871487.
- iron(2+) [cytoplasm] => iron(2+) [mitochondrion]. iron (II) transport, encoded by MRS3 [YJL133W] or MRS4 [YKR052C]. PMID 9660806.
- isopentenyl diphosphate [cytoplasm] <=> isopentenyl diphosphate [mitochondrion]. isopentenyl diphosphate transport, no gene assigned. PMID 11583838.
- L-glutamate [cytoplasm] => L-glutamate [mitochondrion]. L-glutamate transport, encoded by AGC1 [YPR021C]. PMID 14622413.
- H+ [cytoplasm] + ornithine [mitochondrion] => H+ [mitochondrion] + ornithine [cytoplasm]. ornithine transport, encoded by ORT1 [YOR130C]. PMID 10428783.
- H+ [cytoplasm] + oxaloacetate [cytoplasm] => H+ [mitochondrion] + oxaloacetate [mitochondrion]. oxaloacetate transport, encoded by OAC1 [YKL120W].
- pentaprenyl diphosphate [cytoplasm] <=> pentaprenyl diphosphate [mitochondrion]. pentaprenyl diphosphate transport, no gene assigned. PMID 11583838.
- H+ [cytoplasm] + phosphate [cytoplasm] => H+ [mitochondrion] + phosphate [mitochondrion]. phosphate transport, encoded by PIC2 [YER053C] or MIR1 [YJR077C].
- fumarate [mitochondrion] + succinate [cytoplasm] => fumarate [cytoplasm] + succinate [mitochondrion]. succinate-fumarate transport, encoded by SFC1 [YJR095W]. PMID 9395087.
- 7-phospho-2-dehydro-3-deoxy-D-arabino-heptonic acid [cytoplasm] <=> 7-phospho-2-dehydro-3-deoxy-D-arabino-heptonic acid [mitochondrion]. 2-dehydro-3-deoxy-D-arabino-heptonate7-phohsphate transport, no gene assigned.
- 2-dehydropantoate [cytoplasm] <=> 2-dehydropantoate [mitochondrion]. 2-dehydropantoate transport, no gene assigned.
- 2-isopropylmalate [cytoplasm] <=> 2-isopropylmalate [mitochondrion]. 2-isopropylmalate transport, encoded by OAC1 [YKL120W].
- 2-methylbutanol [cytoplasm] <=> 2-methylbutanol [mitochondrion]. 2-methyl-1-butanol transport, no gene assigned.
- 2-methylbutanal [cytoplasm] <=> 2-methylbutanal [mitochondrion]. 2-methylbutanal transport, no gene assigned.
- isobutyraldehyde [cytoplasm] <=> isobutyraldehyde [mitochondrion]. 2-methylpropanal transport, no gene assigned.
- 2-oxobutanoate [cytoplasm] <=> 2-oxobutanoate [mitochondrion]. 2-oxobutanoate transporter, encoded by AQR1 [YNL065W] or JEN1 [YKL217W].
- 2-phenylethanol [mitochondrion] <=> 2-phenylethanol [cytoplasm]. 2-phenylethanol transport, no gene assigned.
- (2S)-2-isopropyl-3-oxosuccinate [cytoplasm] <=> (2S)-2-isopropyl-3-oxosuccinate [mitochondrion]. 3-carboxy-4-methyl-2-oxopentanoate transport, no gene assigned.
- (S)-3-methyl-2-oxopentanoate [cytoplasm] <=> (S)-3-methyl-2-oxopentanoate [mitochondrion]. 3-methyl-2-oxopentanoate transport, no gene assigned.
- 3-methylbutanal [cytoplasm] <=> 3-methylbutanal [mitochondrion]. 3-methylbutanal transport, no gene assigned. MetaNetX ID curated (PR #220)
- 3-hexaprenyl-4-hydroxybenzoic acid [cytoplasm] <=> 3-hexaprenyl-4-hydroxybenzoic acid [mitochondrion]. 3-octaprenyl-4-hydroxybenzoate transport, no gene assigned.
- 4-aminobenzoate [cytoplasm] <=> 4-aminobenzoate [mitochondrion]. 4-aminobenzoate transport, no gene assigned.
- 4-aminobutanal [cytoplasm] <=> 4-aminobutanal [mitochondrion]. 4-aminobutanal transport, no gene assigned.
- gamma-aminobutyrate [cytoplasm] <=> gamma-aminobutyrate [mitochondrion]. 4-aminobutyrate transport, no gene assigned.
- 4-hydroxy-2-oxoglutarate [cytoplasm] <=> 4-hydroxy-2-oxoglutarate [mitochondrion]. 4-hydroxy-2-oxoglutarate transport, no gene assigned.
- 4-hydroxybenzoate [cytoplasm] <=> 4-hydroxybenzoate [mitochondrion]. 4-hydroxybenzoate transport, no gene assigned.
- 5-aminolevulinate [cytoplasm] <=> 5-aminolevulinate [mitochondrion]. 5-aminolevulinate transport, no gene assigned.
- acetaldehyde [mitochondrion] <=> acetaldehyde [cytoplasm]. acetaldehyde transport, no gene assigned.
- adenine [cytoplasm] <=> adenine [mitochondrion]. adenine transport, no gene assigned.
- L-asparagine [cytoplasm] => L-asparagine [mitochondrion]. asparagine transport, encoded by GNP1 [YDR508C].
- CO2 [cytoplasm] <=> CO2 [mitochondrion]. CO2 transport, no gene assigned.
- D-erythrose 4-phosphate [cytoplasm] <=> D-erythrose 4-phosphate [mitochondrion]. D-erythrose 4-phosphate transport, no gene assigned.
- 7,8-dihydroneopterin [cytoplasm] <=> 7,8-dihydroneopterin [mitochondrion]. dhnpt transport, no gene assigned.
- dihydrofolic acid [cytoplasm] <=> dihydrofolic acid [mitochondrion]. dihydrofolate transport, no gene assigned.
- 7,8-dihydropteroate [cytoplasm] <=> 7,8-dihydropteroate [mitochondrion]. dihydropteroate transport, no gene assigned. MetaNetX ID curated (PR #220)
- dihydroxyacetone phosphate [mitochondrion] <=> dihydroxyacetone phosphate [cytoplasm]. dihydroxyacetone phosphate transport, no gene assigned. PMID 22672422.
- ethanol [cytoplasm] <=> ethanol [mitochondrion]. ethanol transport, mitochondrial, no gene assigned.
- farnesyl diphosphate [cytoplasm] <=> farnesyl diphosphate [mitochondrion]. farnesyl diphosphate transport, no gene assigned.
- formate [mitochondrion] => formate [cytoplasm]. formate transport, no gene assigned.
- glycerol 3-phosphate [cytoplasm] <=> glycerol 3-phosphate [mitochondrion]. glycerol-3-phosphate shuttle, no gene assigned. PMID 22672422.
- L-glycine [cytoplasm] <=> L-glycine [mitochondrion]. glycine transport, encoded by YMC1 [YPR058W].
- glycolaldehyde [cytoplasm] <=> glycolaldehyde [mitochondrion]. glycoaldehyde transport, no gene assigned.
- guanine [cytoplasm] <=> guanine [mitochondrion]. guanine transport, no gene assigned.
- guanosine [cytoplasm] => guanosine [mitochondrion]. guanosine transport, no gene assigned.
- 3-hydroxy-3-methylglutaryl-CoA [cytoplasm] <=> 3-hydroxy-3-methylglutaryl-CoA [mitochondrion]. hydroxymethylglutaryl-CoA transport, no gene assigned.
- indol-3-ylacetaldehyde [cytoplasm] <=> indol-3-ylacetaldehyde [mitochondrion]. indole-3-acetaldehyde transport, no gene assigned.
- indole-3-acetate [cytoplasm] <=> indole-3-acetate [mitochondrion]. indole-3-acetate transport, no gene assigned.
- isoamylol [cytoplasm] <=> isoamylol [mitochondrion]. isoamyl alcohol transport, no gene assigned.
- isobutanol [cytoplasm] <=> isobutanol [mitochondrion]. isobutyl alcohol transport, no gene assigned.
- L-alanine [mitochondrion] => L-alanine [cytoplasm]. L-alanine transport, no gene assigned.
- erythro-4-hydroxy-L-glutamic acid [cytoplasm] <=> erythro-4-hydroxy-L-glutamic acid [mitochondrion]. L-erythro-4-hydroxyglutamate transport, no gene assigned.
- L-isoleucine [mitochondrion] => L-isoleucine [cytoplasm]. L-isoleucine transport, no gene assigned.
- L-proline [cytoplasm] <=> L-proline [mitochondrion]. L-proline transport, no gene assigned.
- L-methionine [mitochondrion] => L-methionine [cytoplasm]. methionine transport, encoded by GNP1 [YDR508C].
- ammonium [cytoplasm] <=> ammonium [mitochondrion]. NH3 transport, no gene assigned.
- oxygen [cytoplasm] <=> oxygen [mitochondrion]. O2 transport, no gene assigned.
- pantetheine 4'-phosphate [cytoplasm] <=> pantetheine 4'-phosphate [mitochondrion]. panthetheine 4'-phosphate transport, no gene assigned.
- phenylacetaldehyde [cytoplasm] <=> phenylacetaldehyde [mitochondrion]. phenylacetaldehyde transport, no gene assigned.
- L-phenylalanine [cytoplasm] => L-phenylalanine [mitochondrion]. phenylalanine transport, no gene assigned.
- protoporphyrinogen [cytoplasm] <=> protoporphyrinogen [mitochondrion]. protoporphyrinogen IX transport, no gene assigned.
- PRPP [cytoplasm] <=> PRPP [mitochondrion]. PRPP transport, no gene assigned.
- diphosphate [cytoplasm] <=> diphosphate [mitochondrion]. pyrophosphate transport, no gene assigned.
- quinolinate [cytoplasm] <=> quinolinate [mitochondrion]. quinolinate transport, no gene assigned.
- riboflavin [cytoplasm] => riboflavin [mitochondrion]. riboflavin transport, no gene assigned.
- S-adenosyl-L-homocysteine [cytoplasm] <=> S-adenosyl-L-homocysteine [mitochondrion]. S-adenosyl-L-homocysteine transport, no gene assigned.
- L-serine [cytoplasm] <=> L-serine [mitochondrion]. serine transport, encoded by GNP1 [YDR508C].
- L-threonine [cytoplasm] => L-threonine [mitochondrion]. threonine transport, encoded by GNP1 [YDR508C].
- L-tryptophan [cytoplasm] => L-tryptophan [mitochondrion]. tryptophan transport, no gene assigned.
- tryptophol [cytoplasm] <=> tryptophol [mitochondrion]. tryptophol transport, no gene assigned.
- L-tyrosine [cytoplasm] => L-tyrosine [mitochondrion]. tyrosine transport, no gene assigned.
- L-valine [cytoplasm] <=> L-valine [mitochondrion]. valine transport, no gene assigned.
- H2O [cytoplasm] <=> H2O [mitochondrion]. water diffusion, no gene assigned.
- H+ [cytoplasm] => H+ [mitochondrion]. proton leak, no gene assigned. PMID 22672422.
- heme a [mitochondrion] <=> heme a [cytoplasm]. heme a transport, no gene assigned.
- N-acetyl-L-glutamate [cytoplasm] <=> N-acetyl-L-glutamate [mitochondrion]. N-acetyl-L-glutamate transport, no gene assigned. added after the Biolog update (PR #149); N-acetyl-L-glutamate_N Source
- H+ [cytoplasm] + nicotinate [cytoplasm] <=> H+ [mitochondrion] + nicotinate [mitochondrion]. nicotinate transport, no gene assigned. added after Gapfilling (PR #185); seed:rxn12806; unknown transporter
- ATP [cytoplasm] + H2O [cytoplasm] + propionyl-CoA [cytoplasm] => ADP [mitochondrion] + H+ [mitochondrion] + phosphate [mitochondrion] + propionyl-CoA [mitochondrion]. propionyl-CoA transport, no gene assigned. added after Gapfilling (PR #185); unknown transporter
- oleate [cytoplasm] <=> oleate [mitochondrion]. oleate transport, no gene assigned. added after Gapfilling (PR #185); rhea:33655; unknown transporter
- L-glutamine [cytoplasm] <=> L-glutamine [mitochondrion]. L-glutamine transport, no gene assigned. added after Gapfilling (PR #185); seed:rxn08625; unknown transporter
- O-acetyl-L-serine [cytoplasm] <=> O-acetyl-L-serine [mitochondrion]. O-acetyl-L-serine transport, no gene assigned. added after Gapfilling (PR #185); rhea:29659;unknown transporter
- hydrogen sulfide [cytoplasm] <=> hydrogen sulfide [mitochondrion]. hydrogen sulfide transport, no gene assigned. added after Gapfilling (PR #185); seed:rxn08689; unknown transporter
- H+ [cytoplasm] + L-cysteinylglycine [cytoplasm] <=> H+ [mitochondrion] + L-cysteinylglycine [mitochondrion]. L-cysteinylglycine transport, no gene assigned. added after Gapfilling (PR #185); seed:rxn05529; unknown transporter
- thiosulfate [cytoplasm] <=> thiosulfate [mitochondrion]. thiosulfate transport, no gene assigned. added after Gapfilling (PR #185); rhea:32807; unknown transporter
- sulphite [cytoplasm] <=> sulphite [mitochondrion]. sulphite transport, no gene assigned. added after Gapfilling (PR #185); seed:rxn09260; unknown transporter
- ethyl hexanoate [mitochondrion] <=> ethyl hexanoate [cytoplasm]. ethyl hexanoate transport, mitochondrial, no gene assigned. added for FA ester pathways (PR #190)
- ethyl octanoate [mitochondrion] <=> ethyl octanoate [cytoplasm]. ethyl octanoate transport, mitochondrial, no gene assigned. added for FA ester pathways (PR #190)
- ethyl butanoate [mitochondrion] <=> ethyl butanoate [cytoplasm]. ethyl butanoate transport, mitochondrial, no gene assigned. added for FA ester pathways (PR #190)
- hexyl acetate [mitochondrion] => hexyl acetate [cytoplasm]. hexyl acetate transport, mitochondrial, no gene assigned. added for FA ester pathways (PR #190)
- ethyl decanoate [mitochondrion] => ethyl decanoate [cytoplasm]. ethyl decanoate transport, mitochondrial, no gene assigned. added for FA ester pathways (PR #190)
- ethyl acetate [mitochondrion] => ethyl acetate [cytoplasm]. ethyl acetate transport, mitochondrial, no gene assigned. added for FA ester pathways (PR #190)
- propanol [mitochondrion] <=> propanol [cytoplasm]. 1-propyl alcohol transport, mitochondrial, no gene assigned. added for FA ester pathways (PR #190)
- methionol [mitochondrion] <=> methionol [cytoplasm]. methionol transport, mitochondrial, no gene assigned. added for FA ester pathways (PR #190)
- tyrosol [mitochondrion] <=> tyrosol [cytoplasm]. tyrosol transport, mitochondrial, no gene assigned. added for FA ester pathways (PR #190)
- ethyl propionate [mitochondrion] <=> ethyl propionate [cytoplasm]. ethyl propionate transport, mitochondrial, no gene assigned. added for FA ester pathways (PR #190)
- H+ [cytoplasm] + polyphosphate [cytoplasm] <=> H+ [mitochondrion] + polyphosphate [mitochondrion]. polyphosphate transport, c-m, no gene assigned. Volatile esters and polyphosphate curation (PR #337)
- 2-oxoadipic acid [mitochondrion] + 2-oxoglutarate [cytoplasm] <=> 2-oxoadipic acid [cytoplasm] + 2-oxoglutarate [mitochondrion]. 2-oxoadipate and 2-oxoglutarate transport, encoded by ODC2 [YOR222W] or ODC1 [YPL134C]. PMID 16844075, 11013234.
- 2-oxoglutarate [cytoplasm] + citrate [mitochondrion] <=> 2-oxoglutarate [mitochondrion] + citrate [cytoplasm]. AKG transporter, mitochonrial, encoded by YHM2 [YMR241W]. PMID 20371607.
- (S)-malate [cytoplasm] + 2-oxoglutarate [mitochondrion] => (S)-malate [mitochondrion] + 2-oxoglutarate [cytoplasm]. oxoglutarate/malate exchange, encoded by ODC2 [YOR222W] or ODC1 [YPL134C]. PMID 16844075.
- citrate [cytoplasm] + phosphoenolpyruvate [mitochondrion] <=> citrate [mitochondrion] + phosphoenolpyruvate [cytoplasm]. citrate transport, encoded by CTP1 [YBR291C].

Genes: ODC2, ODC1, PET9, AAC3, AAC1, YHM2, AGC1, CTP1, LEU5, MRS3, MRS4, ORT1, OAC1, PIC2, MIR1, SFC1, AQR1, JEN1, GNP1, YMC1